GCF_002814255.1 (pascalaldo/bigg_models_data): Valine, leucine, and isoleucine metabolism
Organism: an organism or community that the file does not name
17 reactions and 15 genes.
The model file names no subsystems; reactions are grouped by the subsystem or pathway that their identifiers have in BiGG, VMH, KEGG or MetaCyc, so a group may be only a fragment of its pathway.

1. Dihydroxy-acid dehydratase (2,3-dihydroxy-3-methylbutanoate), EC 4.2.1.9
   (R)-2,3-Dihydroxy-3-methylbutanoate → 3-Methyl-2-oxobutanoate + H2O  (cytosol)
   Genes: CLOINNGCF_002814255_02580
   Rhea 24809, 24810; KEGG R04441; MetaNetX MNXR97358

2. 2-isopropylmalate synthase, EC 2.3.3.13
   3-Methyl-2-oxobutanoate + Acetyl-CoA + H2O → 3-Carboxy-3-hydroxy-4-methylpentanoate + CoA + H+  (cytosol)
   Genes: CLOINNGCF_002814255_06075
   Rhea 21524, 21525; KEGG R01213; MetaNetX MNXR100879

3. 2-isopropylmalate hydratase, EC 4.2.1.33
   2-Isopropylmaleate + H2O ⇌ 3-Carboxy-3-hydroxy-4-methylpentanoate  (cytosol)
   Genes: CLOINNGCF_002814255_06065 and CLOINNGCF_002814255_06070
   Rhea 16293, 16294; KEGG R03968; MetaNetX MNXR100826

4. Valine transaminase, EC 2.6.1.42, 2.6.1.6
   2-Oxoglutarate + L-Valine ⇌ 3-Methyl-2-oxobutanoate + L-Glutamate  (cytosol)
   Genes: CLOINNGCF_002814255_01890
   Rhea 24813, 24814; KEGG R01214; MetaNetX MNXR96230

5. Valine-pyruvate aminotransferase, EC 2.6.1.66
   3-Methyl-2-oxobutanoate + L-Alanine ⇌ Pyruvate + L-Valine  (cytosol)
   Genes: CLOINNGCF_002814255_02640
   Rhea 22912, 22913; KEGG R01215; MetaNetX MNXR105217

6. 2-aceto-2-hydroxybutanoate synthase, EC 2.2.1.6
   2-Oxobutanoate + H+ + Pyruvate → (S)-2-Aceto-2-hydroxybutanoate + CO2  (cytosol)
   Genes: CLOINNGCF_002814255_02565 or CLOINNGCF_002814255_13520 or CLOINNGCF_002814255_13525 or (CLOINNGCF_002814255_02565 and CLOINNGCF_002814255_13520) or (CLOINNGCF_002814255_13520 and CLOINNGCF_002814255_13525)
   Rhea 27654, 27655; KEGG R08648; MetaNetX MNXR95260

7. Ketol-acid reductoisomerase (2-Acetolactate), EC 1.1.1.86
   (S)-2-Aceto-2-hydroxybutanoate + H+ + NADPH ⇌ (R)-2,3-Dihydroxy-3-methylpentanoate + NADP+  (cytosol)
   Genes: CLOINNGCF_002814255_02575
   Rhea 13493, 13494; MetaNetX MNXR100902

8. Dihydroxy-acid dehydratase (2,3-dihydroxy-3-methylpentanoate), EC 4.2.1.9
   (R)-2,3-Dihydroxy-3-methylpentanoate → (S)-3-Methyl-2-oxopentanoate + H2O  (cytosol)
   Genes: CLOINNGCF_002814255_02580
   Rhea 27694, 27695; KEGG R05070; MetaNetX MNXR97359

9. Isoleucine transaminase, EC 2.6.1.42
   2-Oxoglutarate + L-Isoleucine ⇌ (S)-3-Methyl-2-oxopentanoate + L-Glutamate  (cytosol)
   Genes: CLOINNGCF_002814255_01890
   Rhea 24801, 24802; KEGG R02199; MetaNetX MNXR96228

10. Leucine transaminase, EC 2.6.1.42, 2.6.1.6, 2.6.1.67
   2-Oxoglutarate + L-Leucine ⇌ 4-Methyl-2-oxopentanoate + L-Glutamate  (cytosol)
   Genes: CLOINNGCF_002814255_01890
   Rhea 18321, 18322; KEGG R01090; MetaNetX MNXR96229

11. Acetolactate synthase, EC 2.2.1.6
   H+ + 2 Pyruvate → (S)-2-Acetolactate + CO2  (cytosol)
   Genes: CLOINNGCF_002814255_02565 or CLOINNGCF_002814255_13520 or CLOINNGCF_002814255_13525 or (CLOINNGCF_002814255_13520 and CLOINNGCF_002814255_13525)
   Rhea 25249, 25250; KEGG R00226; MetaNetX MNXR95271

12. Ketol-acid reductoisomerase (2,3-dihydroxy-3-methylbutanoate), EC 1.1.1.383, 1.1.1.86
   (R)-2,3-Dihydroxy-3-methylbutanoate + NADP+ ⇌ (S)-2-Acetolactate + H+ + NADPH  (cytosol)
   Genes: CLOINNGCF_002814255_02575
   Rhea 22068, 22069; KEGG R04439; MetaNetX MNXR97523

13. 3-isopropylmalate dehydrogenase, EC 1.1.1.85
   3-Carboxy-2-hydroxy-4-methylpentanoate + NAD+ → 3-Carboxy-4-methyl-2-oxopentanoate + H+ + NADH  (cytosol)
   Genes: CLOINNGCF_002814255_06060 or CLOINNGCF_002814255_07170
   Rhea 10892, 10893; KEGG R04426; MetaNetX MNXR100878

14. 2-Oxo-4-methyl-3-carboxypentanoate decarboxylation, EC 1.1.1.85
   3-Carboxy-4-methyl-2-oxopentanoate + H+ → 4-Methyl-2-oxopentanoate + CO2  (cytosol)
   Genes: CLOINNGCF_002814255_06060 or CLOINNGCF_002814255_07170 (can also be spontaneous)
   Rhea 25078, 25079; KEGG R01652; MetaNetX MNXR102180

15. 3-isopropylmalate dehydratase, EC 4.2.1.33
   3-Carboxy-2-hydroxy-4-methylpentanoate ⇌ 2-Isopropylmaleate + H2O  (cytosol)
   Genes: CLOINNGCF_002814255_06065 and CLOINNGCF_002814255_06070
   Rhea 10676, 10677; KEGG R04001; MetaNetX MNXR100827

16. MB2CFO
   FAD + 2-methylbutanoyl-CoA → Trans-2-Methylbut-2-enoyl-CoA + FADH2 + 4 H+  (cytosol)
   Genes: CLOINNGCF_002814255_05305

17. L-threonine deaminase, EC 4.3.1.19
   L-Threonine → 2-Oxobutanoate + Ammonium  (cytosol)
   Genes: CLOINNGCF_002814255_00580 or CLOINNGCF_002814255_02560
   Rhea 22108, 22109; KEGG R00996; MetaNetX MNXR104714

Genes: CLOINNGCF_002814255_02565, CLOINNGCF_002814255_13520, CLOINNGCF_002814255_13525, CLOINNGCF_002814255_02580, CLOINNGCF_002814255_01890, CLOINNGCF_002814255_06060, CLOINNGCF_002814255_07170, CLOINNGCF_002814255_06065, CLOINNGCF_002814255_06070, CLOINNGCF_002814255_06075, CLOINNGCF_002814255_02575, CLOINNGCF_002814255_05305, CLOINNGCF_002814255_00580, CLOINNGCF_002814255_02560, CLOINNGCF_002814255_02640